One subsystem of 33010.11 (emmamglass/PATHGENN), a genome-scale metabolic model of Cutibacterium avidum: 7 reactions and 18 genes.
The model file names no subsystems; reactions are grouped by the subsystem or pathway that their identifiers have in BiGG, VMH, KEGG or MetaCyc, so a group may be only a fragment of its pathway.
Identifiers like dvn:HQ394_03370 are KEGG genes, often of other species, which seem to stand in for this genome's matching genes.

1. ATP:selenate adenylyltransferase, EC 2.7.7.4
   Selenate + ATP ⇌ PPi + Adenylylselenate  (cytosol)
   Genes: dvn:HQ394_03370 or rop:ROP_09870 or nio:NITINOP_1277 or brk:CWS35_01960 or rpx:Rpdx1_0803 or ndk:I601_1780

2. Hydrogen selenide:NADP+ oxidoreductase, EC 1.8.1.-, 1.8.1.9
   Selenite + 3 NADPH + 4 H+ ⇌ 3 H2O + 3 NADP + Selenide  (cytosol)
   Genes: tac:Ta0984 or nad:NCTC11293_04798 or goc:CXX93_12790 or sync:CB0101_05815 or tfa:BW733_11380 or pra:PALO_10745

3. Selenide,Water Dikinase, EC 2.7.9.3
   Selenide + H2O + ATP ⇌ Selenophosphate + Phosphate + AMP + H+  (cytosol)
   Genes: mbs:MRBBS_2005

4. methaneselenol:NADP+ oxidoreductase, EC 1.8.1.9
   Methylselenic acid + 2 NADPH + 3 H+ ⇌ Methaneselenol + 2 H2O + 2 NADP  (cytosol)
   Genes: tac:Ta0984 or nad:NCTC11293_04798 or goc:CXX93_12790 or sync:CB0101_05815 or tfa:BW733_11380 or pra:PALO_10745

5. O-phosphorylhomoserine phosphate-lyase (adding selenocysteine), EC 2.5.1.48
   O-Phosphorylhomoserine + Selenocysteine ⇌ Phosphate + Selenocystathionine  (cytosol)
   Genes: pra:PALO_08685

6. Selenocystathionine L-homocysteine-lyase (deaminating), EC 4.4.1.8
   Selenocystathionine + H2O ⇌ NH3 + Pyruvate + Selenohomocysteine  (cytosol)
   Genes: tez:BKM78_06195 or pra:PALO_11410

7. 5-methyltetrahydropteroyltri-L-glutamate:L-selenohomocysteine Se-methyltransferase, EC 2.1.1.13, 2.1.1.14
   5-Methyltetrahydropteroyltri-L-glutamate + Selenohomocysteine ⇌ Tetrahydropteroyltri-L-glutamate + Selenomethionine  (cytosol)
   Genes: daa:AKL17_2636 or pra:PALO_04960

Subsystem: Selenocompound metabolism